1262767.0 (lanl/friendlyNets): Porphyrin and chlorophyll metabolism
Organism: Catenibacterium sp. CAG:290
16 reactions and 1 gene.
The model file names no subsystems; reactions are grouped by the subsystem or pathway that their identifiers have in BiGG, VMH, KEGG or MetaCyc, so a group may be only a fragment of its pathway.

1. ATP:cobinamide Cobeta-adenosyltransferase (rxn05029_c0), EC 2.5.1.17
   ATP + H+ + Cobinamide → Triphosphate + Adenosyl cobinamide  (cytosol)

2. Adenosyl cobinamide kinase (rxn03536_c0), EC 2.7.1.156
   Adenosyl cobinamide + ATP → Adenosyl cobinamide phosphate + ADP + H+  (cytosol)

3. Adenosyl cobinamide phosphate guanyltransferase (rxn03537_c0), EC 2.7.7.62
   GTP + Adenosyl cobinamide phosphate → Adenosylcobinamide-GDP + PPi + H+  (cytosol)

4. Adenosylcobalamin 5'-phosphate synthase (rxn03538_c0), EC 2.7.8.26
   alpha-Ribazole + Adenosylcobinamide-GDP → H+ + GMP + Calomide  (cytosol)

5. Nicotinate-nucleotide:dimethylbenzimidazole phospho-D-ribosyltransferase (rxn02897_c0), EC 2.4.2.21
   Nicotinate ribonucleotide + Dimethylbenzimidazole → H+ + Niacin + alpha-Ribazole 5'-phosphate  (cytosol)

6. alpha-ribazole 5-phosphate phosphatase (rxn03150_c0), EC 3.1.3.73
   alpha-Ribazole 5'-phosphate + H2O → alpha-Ribazole + Phosphate  (cytosol)

7. 7(1)-hydroxychlorophyll-a:NAD+ oxidoreductase (rxn15939_c0), EC 1.1.1.294
   NAD + 7(1)-Hydroxychlorophyll a → NADH + H+ + Chlorophyll b  (cytosol)

8. L-Glutamate:tRNA(Glu) ligase (AMP-forming) (rxn06937_c0), EC 6.1.1.17, 6.1.1.24
   tRNA-Glu + ATP + L-Glutamate → L-Glutamyl-tRNA-Glu + PPi + AMP + H+  (cytosol)
   Genes: CDE27680.1 or CDE27680.1

9. L-glutamate-semialdehyde: NADP+ oxidoreductase(L-glutamyl-tRNA(Glu)-forming) (rxn06591_c0), EC 1.2.1.70
   NADPH + H+ + L-Glutamyl-tRNA-Glu → NADP + L-Glutamate1-semialdehyde + tRNA-Glu  (cytosol)

10. (S)-4-Amino-5-oxopentanoate 4,5-aminomutase (rxn01629_c0), EC 5.4.3.8
   L-Glutamate1-semialdehyde → 5-Aminolevulinate  (cytosol)

11. 5-aminolevulinate hydro-lyase (adding 5-aminolevulinate and cyclizing; porphobilinogen-forming) (rxn00029_c0), EC 4.2.1.24
   2 5-Aminolevulinate → 2 H2O + H+ + Porphobilinogen  (cytosol)

12. porphobilinogen:(4-[2-carboxyethyl]-3-[carboxymethyl]pyrrol-2-yl)methyltransferase (hydrolysing) (rxn00060_c0), EC 2.5.1.61, 4.3.1.8
   4 Porphobilinogen + H2O → Hydroxymethylbilane + 4 NH3  (cytosol)

13. Hydroxymethylbilane hydro-lyase(cyclizing) (rxn02264_c0), EC 4.2.1.75
   Hydroxymethylbilane → UroporphyrinogenIII + H2O  (cytosol)

14. S-Adenosyl-L-methionine:uroporphyrin-III C-methyltransferase (rxn02287_c0), EC 2.1.1.107
   2 S-Adenosyl-L-methionine + UroporphyrinogenIII → 2 S-Adenosyl-homocysteine + H+ + Precorrin 2  (cytosol)

15. S-Adenosyl-L-methionine:uroporphyrin-III C-methyltransferase (rxn02774_c0), EC 1.3.1.76
   Precorrin 2 + NAD → Sirohydrochlorin + NADH + 2 H+  (cytosol)

16. S-Adenosyl-L-methionine:uroporphyrin-III C-methyltransferase (rxn02056_c0), EC 4.99.1.4
   Sirohydrochlorin + Fe2+ → 2 H+ + Siroheme  (cytosol)